A KEGG organism pathway
Organism: Chlamydia trachomatis D-LC (Prokaryotes > Bacteria > Chlamydiota > Chlamydia)
Derived from the reference map by orthology, which does not show that the pathway is active here.

## Reactions
* D-Alanine => D-Alanyl-D-alanine. ATP + 2 D-Alanine <=> ADP + Orthophosphate + D-Alanyl-D-alanine (R01150, EC 6.3.2.4). Catalysed by D-alanine-D-alanine ligase: murC (CTDLC_0762).
* D-Glutamate => UDP-N-acetylmuramoyl-L-alanyl-D-glutamate. ATP + UDP-N-acetylmuramoyl-L-alanine + D-Glutamate <=> ADP + Orthophosphate + UDP-N-acetylmuramoyl-L-alanyl-D-glutamate (R02783, EC 6.3.2.9). Catalysed by UDP-N-acetylmuramoylalanine--D-glutamate ligase: murD (CTDLC_0758).
* LL-2,6-Diaminoheptanedioate <=> meso-2,6-Diaminoheptanedioate (R02735, EC 5.1.1.7). Catalysed by diaminopimelate epimerase: dapF (CTDLC_0430).

The pathway described above: D-Amino acid metabolism - Chlamydia trachomatis D-LC
KEGG pathway ctf00470
Class: Metabolism > Metabolism of other amino acids
